One subsystem of Recon3D_consistent (saracardoso/Metabolic_Models), a genome-scale metabolic model of Homo sapiens: 6 reactions and 7 genes.
The model file names no subsystems; reactions are grouped by the subsystem or pathway that their identifiers have in BiGG, VMH, KEGG or MetaCyc, so a group may be only a fragment of its pathway.

1. Glycerol:NADP+ oxidoreductase Glycerolipid metabolism EC:1.1.1.72 EC:1.1.1.2, EC 1.1.1.372, 1.1.1.21
   Glycerol + NADP+ => D-Glyceraldehyde + H+ + NADPH  (mitochondria)
   Genes: AKR1B1 or AKR1A1

2. D-Glyceraldehyde:NAD+ oxidoreductase Glycerolipid metabolism EC:1.2.1.3
   D-Glyceraldehyde + H2O + NAD+ => (R)-Glycerate + 2 H+ + NADH  (mitochondria)
   Genes: ALDH3A2 or ALDH2 or ALDH1B1 or ALDH9A1 or ALDH7A1

3. Glycerol 3 phosphate dehydrogenase  FAD   mitochondrial, EC 1.1.99.5, 1.1.5.3
   FAD + Glycerol 3-phosphate => Dihydroxyacetone phosphate + FADH2  (mitochondria)

4. Glycerol 3 phosphate dehydrogenase  NAD   mitochondrial, EC 1.1.1.8, 1.1.1.94
   Glycerol 3-phosphate + NAD+ => Dihydroxyacetone phosphate + H+ + NADH  (mitochondria)

5. Alcohol dehydrogenase  glycerol  NADP, EC 1.1.1.372, 1.1.1.72, 1.1.1.21, 1.1.1.2
   Glycerol + NADP+ => D-Glyceraldehyde + H+ + NADPH  (cytosol)
   Genes: AKR1B1 or AKR1A1

6. D-Glyceraldehyde dehydrogenase, EC 1.2.1.3
   D-Glyceraldehyde + H2O + NAD+ <=> (R)-Glycerate + 2 H+ + NADH  (cytosol)
   Genes: ALDH3A2 or ALDH2 or ALDH1B1 or ALDH9A1 or ALDH7A1

Genes: AKR1B1, AKR1A1, ALDH3A2, ALDH2, ALDH1B1, ALDH9A1, ALDH7A1

Subsystem: Glycerolipid metabolism